One subsystem of AGORA2 Escherichia coli KTE175, a genome-scale metabolic model of Escherichia coli KTE175, version 2.01: 133 reactions and 17 genes.

1. 10-methyl-trans-undec-2-enoyl-ACPNAD+ oxidoreductase (A-specific), EC 1.3.1.9
   10-methyl-trans-undec-2-enoyl-ACP + H+ + NADH → 10-methyl-undecanoyl-ACP + NAD+  (cytosol)
   Genes: A135_RS13490
   MetaNetX MNXR27722

2. 10-methyl-undecanoyl-ACPmalonyl-[acyl-carrier-protein] C-acyltransferase (decarboxylating), EC 2.3.1.41
   10-methyl-undecanoyl-ACP + H+ + Malonyl-[acyl-carrier protein] → 12-methyl-3-oxo-tridecanoyl-ACP + acyl carrier protein + CO2  (cytosol)
   Genes: A135_RS16110 and A135_RS16130
   MetaNetX MNXR47572

3. 12-methyl-3-oxo-tridecanoyl-ACPNADP+ oxidoreductase, EC 1.1.1.100
   12-methyl-3-oxo-tridecanoyl-ACP + H+ + NADPH ⇌ 12-methyl-3-hydroxy-tridecanoyl-ACP + NADP+  (cytosol)
   Genes: A135_RS17850 or A135_RS16120 or A135_RS22500 or A135_RS18535
   MetaNetX MNXR27700

4. Fatty-acyl-ACP synthase (n-C14:0ACP), reversed
   acyl carrier protein + CO2 + H2O + Myristoyl-ACP (n-C14:0ACP) + 2 NADP+ → Dodecanoyl-ACP (n-C12:0ACP) + 3 H+ + Malonyl-[acyl-carrier protein] + 2 NADPH  (cytosol)
   MetaNetX MNXR55397

5. 3-oxoacyl-[acyl-carrier-protein] synthase (n-C14:0), EC 2.3.1.41
   Dodecanoyl-ACP (n-C12:0ACP) + H+ + Malonyl-[acyl-carrier protein] → 3-Oxotetradecanoyl-[acyl-carrier protein] + acyl carrier protein + CO2  (cytosol)
   Genes: (A135_RS16130 and A135_RS16110) or A135_RS08935
   MetaNetX MNXR81382

6. 3-oxoacyl-[acyl-carrier-protein] reductase (n-C14:0), EC 1.1.1.100
   3-Oxotetradecanoyl-[acyl-carrier protein] + H+ + NADPH ⇌ (R)-3-Hydroxytetradecanoyl-[acyl-carrier protein] + NADP+  (cytosol)
   Genes: A135_RS18535 or A135_RS22500 or A135_RS16120 or A135_RS17850
   MetaNetX MNXR68185

7. 3-hydroxyacyl-[acyl-carrier-protein] dehydratase (n-C14:0), EC 4.2.1.59
   (R)-3-Hydroxytetradecanoyl-[acyl-carrier protein] → H2O + trans-Tetradec-2-enoyl-[acyl-carrier protein]  (cytosol)
   MetaNetX MNXR68170

8. enoyl-[acyl-carrier-protein] reductase (NADH) (n-C14:0), EC 1.3.1.9
   H+ + NADH + trans-Tetradec-2-enoyl-[acyl-carrier protein] → Myristoyl-ACP (n-C14:0ACP) + NAD+  (cytosol)
   Genes: A135_RS13490
   MetaNetX MNXR68773

9. 3-oxoacyl-[acyl-carrier-protein] synthase (n-C16:0), EC 2.3.1.41
   H+ + Malonyl-[acyl-carrier protein] + Myristoyl-ACP (n-C14:0ACP) → 3-Oxohexadecanoyl-[acyl-carrier protein] + acyl carrier protein + CO2  (cytosol)
   Genes: (A135_RS16110 and A135_RS16130) or A135_RS08935
   MetaNetX MNXR81383

10. 3-oxoacyl-[acyl-carrier-protein] reductase (n-C16:0), EC 1.1.1.100
   3-Oxohexadecanoyl-[acyl-carrier protein] + H+ + NADPH ⇌ R-3-hydroxypalmitoyl-[acyl-carrier protein] + NADP+  (cytosol)
   Genes: A135_RS17850 or A135_RS16120 or A135_RS22500 or A135_RS18535
   MetaNetX MNXR68186

11. 3-hydroxyacyl-[acyl-carrier-protein] dehydratase (n-C16:0), EC 4.2.1.59
   R-3-hydroxypalmitoyl-[acyl-carrier protein] → H2O + trans-Hexadec-2-enoyl-[acyl-carrier protein]  (cytosol)
   MetaNetX MNXR68172

12. enoyl-[acyl-carrier-protein] reductase (NADH) (n-C16:0), EC 1.3.1.9
   H+ + NADH + trans-Hexadec-2-enoyl-[acyl-carrier protein] → NAD+ + Palmitoyl-ACP (n-C16:0ACP)  (cytosol)
   Genes: A135_RS13490
   MetaNetX MNXR74372

13. 3-oxoacyl-[acyl-carrier-protein] synthase (n-C18:0), EC 2.3.1.41
   H+ + Malonyl-[acyl-carrier protein] + Palmitoyl-ACP (n-C16:0ACP) → 3-Oxooctadecanoyl-[acyl-carrier protein] + acyl carrier protein + CO2  (cytosol)
   Genes: A135_RS16110 and A135_RS16130
   MetaNetX MNXR79893

14. 3-oxoacyl-[acyl-carrier-protein] reductase (n-C18:0), EC 1.1.1.100
   3-Oxooctadecanoyl-[acyl-carrier protein] + H+ + NADPH ⇌ (R)-3-Hydroxyoctadecanoyl-[acyl-carrier protein] + NADP+  (cytosol)
   Genes: A135_RS16120 or A135_RS17850 or A135_RS18535 or A135_RS22500
   MetaNetX MNXR27735

15. 3-hydroxyacyl-[acyl-carrier-protein] dehydratase (n-C18:0), EC 4.2.1.59
   (R)-3-Hydroxyoctadecanoyl-[acyl-carrier protein] → H2O + trans-octadec-2-enoyl-[acyl-carrier protein]  (cytosol)
   MetaNetX MNXR27736

16. enoyl-[acyl-carrier-protein] reductase (NADH) (n-C18:0), EC 1.3.1.9
   H+ + NADH + trans-octadec-2-enoyl-[acyl-carrier protein] → NAD+ + Octadecanoyl-ACP (n-C18:0ACP)  (cytosol)
   Genes: A135_RS13490
   MetaNetX MNXR27738

17. 3-oxoacyl-[acyl-carrier-protein] synthase (n-C10:0), EC 2.3.1.41
   H+ + Malonyl-[acyl-carrier protein] + Octanoyl-ACP (n-C8:0ACP) → 3-Oxodecanoyl-[acyl-carrier protein] + acyl carrier protein + CO2  (cytosol)
   Genes: (A135_RS16110 and A135_RS16130) or A135_RS08935
   MetaNetX MNXR81380

18. 3-oxoacyl-[acyl-carrier-protein] reductase (n-C10:0), EC 1.1.1.100
   3-Oxodecanoyl-[acyl-carrier protein] + H+ + NADPH ⇌ (R)-3-Hydroxydecanoyl-[acyl-carrier protein] + NADP+  (cytosol)
   Genes: A135_RS16120 or A135_RS17850 or A135_RS22500 or A135_RS18535
   MetaNetX MNXR68183

19. 3-hydroxyacyl-[acyl-carrier-protein] dehydratase (n-C10:0), EC 4.2.1.59
   (R)-3-Hydroxydecanoyl-[acyl-carrier protein] → H2O + trans-Dec-2-enoyl-[acyl-carrier protein]  (cytosol)
   MetaNetX MNXR68167

20. enoyl-[acyl-carrier-protein] reductase (NADH) (n-C10:0), EC 1.3.1.9
   H+ + NADH + trans-Dec-2-enoyl-[acyl-carrier protein] → Decanoyl-ACP (n-C10:0ACP) + NAD+  (cytosol)
   Genes: A135_RS13490
   MetaNetX MNXR68768

21. 3-oxoacyl-[acyl-carrier-protein] synthase (n-C12:0), EC 2.3.1.41
   Decanoyl-ACP (n-C10:0ACP) + H+ + Malonyl-[acyl-carrier protein] → 3-Oxododecanoyl-[acyl-carrier protein] + acyl carrier protein + CO2  (cytosol)
   Genes: (A135_RS16130 and A135_RS16110) or A135_RS08935
   MetaNetX MNXR81381

22. 3-oxoacyl-[acyl-carrier-protein] reductase (n-C12:0), EC 1.1.1.100
   3-Oxododecanoyl-[acyl-carrier protein] + H+ + NADPH ⇌ (R)-3-Hydroxydodecanoyl-[acyl-carrier protein] + NADP+  (cytosol)
   Genes: A135_RS17850 or A135_RS16120 or A135_RS18535 or A135_RS22500
   MetaNetX MNXR68184

23. 3-hydroxyacyl-[acyl-carrier-protein] dehydratase (n-C12:0), EC 4.2.1.59
   (R)-3-Hydroxydodecanoyl-[acyl-carrier protein] → H2O + trans-Dodec-2-enoyl-[acyl-carrier protein]  (cytosol)
   MetaNetX MNXR68168

24. enoyl-[acyl-carrier-protein] reductase (NADH) (n-C12:0), EC 1.3.1.9
   H+ + NADH + trans-Dodec-2-enoyl-[acyl-carrier protein] → Dodecanoyl-ACP (n-C12:0ACP) + NAD+  (cytosol)
   Genes: A135_RS13490
   MetaNetX MNXR68770

25. 10-methyl-dodecanoyl-ACPmalonyl-[acyl-carrier-protein] C-acyltransferase (decarboxylating), EC 2.3.1.41
   10-methyl-dodecanoyl-ACP + H+ + Malonyl-[acyl-carrier protein] → 12-methyl-3-oxo-tetra-decanoyl-ACP + acyl carrier protein + CO2  (cytosol)
   Genes: A135_RS16110 and A135_RS16130
   MetaNetX MNXR47558

26. 12-methyl-3-oxo-tetra-decanoyl-ACPNADP+ oxidoreductase, EC 1.1.1.100
   12-methyl-3-oxo-tetra-decanoyl-ACP + H+ + NADPH ⇌ 12-methyl-3-hydroxy-tetra-decanoyl-ACP + NADP+  (cytosol)
   Genes: A135_RS17850 or A135_RS16120 or A135_RS18535 or A135_RS22500
   MetaNetX MNXR27650

27. 12-methyl-3-hydroxy-tetra-decanoyl-ACP hydro-lyase, EC 4.2.1.59
   12-methyl-3-hydroxy-tetra-decanoyl-ACP → 12-methyl-trans-tetra-dec-2-enoyl-ACP + H2O  (cytosol)
   MetaNetX MNXR27651

28. 12-methyl-trans-tetra-dec-2-enoyl-ACPNAD+ oxidoreductase (A-specific), EC 1.3.1.9
   12-methyl-trans-tetra-dec-2-enoyl-ACP + H+ + NADH → 12-methyl-tetra-decanoyl-ACP + NAD+  (cytosol)
   Genes: A135_RS13490
   MetaNetX MNXR27711

29. 12-methyl-tetra-decanoyl-ACPmalonyl-[acyl-carrier-protein] C-acyltransferase (decarboxylating), EC 2.3.1.41
   12-methyl-tetra-decanoyl-ACP + H+ + Malonyl-[acyl-carrier protein] → 14-methyl-3-oxo-hexa-decanoyl-ACP + acyl carrier protein + CO2  (cytosol)
   Genes: A135_RS16130 and A135_RS16110
   MetaNetX MNXR47559

30. 14-methyl-3-oxo-hexa-decanoyl-ACPNADP+ oxidoreductase, EC 1.1.1.100
   14-methyl-3-oxo-hexa-decanoyl-ACP + H+ + NADPH ⇌ 14-methyl-3-hydroxy-hexa-decanoyl-ACP + NADP+  (cytosol)
   Genes: A135_RS22500 or A135_RS18535 or A135_RS16120 or A135_RS17850
   MetaNetX MNXR27654

31. 14-methyl-3-hydroxy-hexa-decanoyl-ACP hydro-lyase, EC 4.2.1.59
   14-methyl-3-hydroxy-hexa-decanoyl-ACP → 14-methyl-trans-hexa-dec-2-enoyl-ACP + H2O  (cytosol)
   MetaNetX MNXR27655

32. 14-methyl-trans-hexa-dec-2-enoyl-ACPNAD+ oxidoreductase (A-specific), EC 1.3.1.9
   14-methyl-trans-hexa-dec-2-enoyl-ACP + H+ + NADH → 14-methyl-hexa-decanoyl-ACP + NAD+  (cytosol)
   Genes: A135_RS13490
   MetaNetX MNXR27712

33. 11-methyl-dodecanoyl-ACPmalonyl-[acyl-carrier-protein] C-acyltransferase (decarboxylating), EC 2.3.1.41
   11-methyl-dodecanoyl-ACP + H+ + Malonyl-[acyl-carrier protein] → 13-methyl-3-oxo-tetra-decanoyl-ACP + acyl carrier protein + CO2  (cytosol)
   Genes: A135_RS16110 and A135_RS16130
   MetaNetX MNXR47565

34. 13-methyl-3-oxo-tetra-decanoyl-ACPNADP+ oxidoreductase, EC 1.1.1.100
   13-methyl-3-oxo-tetra-decanoyl-ACP + H+ + NADPH ⇌ 13-methyl-3-hydroxy-tetra-decanoyl-ACP + NADP+  (cytosol)
   Genes: A135_RS22500 or A135_RS18535 or A135_RS17850 or A135_RS16120
   MetaNetX MNXR27675

35. 13-methyl-3-hydroxy-tetra-decanoyl-ACP hydro-lyase, EC 4.2.1.59
   13-methyl-3-hydroxy-tetra-decanoyl-ACP → 13-methyl-trans-tetra-dec-2-enoyl-ACP + H2O  (cytosol)
   MetaNetX MNXR27676

36. 13-methyl-trans-tetra-dec-2-enoyl-ACPNAD+ oxidoreductase (A-specific), EC 1.3.1.9
   13-methyl-trans-tetra-dec-2-enoyl-ACP + H+ + NADH → 13-methyl-tetra-decanoyl-ACP + NAD+  (cytosol)
   Genes: A135_RS13490
   MetaNetX MNXR27717

37. 13-methyl-tetra-decanoyl-ACPmalonyl-[acyl-carrier-protein] C-acyltransferase (decarboxylating), EC 2.3.1.41
   13-methyl-tetra-decanoyl-ACP + H+ + Malonyl-[acyl-carrier protein] → 15-methyl-3-oxo-hexa-decanoyl-ACP + acyl carrier protein + CO2  (cytosol)
   Genes: A135_RS16110 and A135_RS16130
   MetaNetX MNXR47566

38. 15-methyl-3-oxo-hexa-decanoyl-ACPNADP+ oxidoreductase, EC 1.1.1.100
   15-methyl-3-oxo-hexa-decanoyl-ACP + H+ + NADPH ⇌ 15-methyl-3-hydroxy-hexa-decanoyl-ACP + NADP+  (cytosol)
   Genes: A135_RS16120 or A135_RS17850 or A135_RS18535 or A135_RS22500
   MetaNetX MNXR27679

39. 15-methyl-3-hydroxy-hexa-decanoyl-ACP hydro-lyase, EC 4.2.1.59
   15-methyl-3-hydroxy-hexa-decanoyl-ACP → 15-methyl-trans-hexa-dec-2-enoyl-ACP + H2O  (cytosol)
   MetaNetX MNXR27680

40. 15-methyl-trans-hexa-dec-2-enoyl-ACPNAD+ oxidoreductase (A-specific), EC 1.3.1.9
   15-methyl-trans-hexa-dec-2-enoyl-ACP + H+ + NADH → 15-methyl-hexa-decanoyl-ACP + NAD+  (cytosol)
   Genes: A135_RS13490
   MetaNetX MNXR27718

41. 12-methyl-tridecanoyl-ACPmalonyl-[acyl-carrier-protein] C-acyltransferase (decarboxylating), EC 2.3.1.41
   12-methyl-tridecanoyl-ACP + H+ + Malonyl-[acyl-carrier protein] → 14-methyl-3-oxo-pentadecanoyl-ACP + acyl carrier protein + CO2  (cytosol)
   Genes: A135_RS16110 and A135_RS16130
   MetaNetX MNXR47573

42. 14-methyl-3-oxo-pentadecanoyl-ACPNADP+ oxidoreductase, EC 1.1.1.100
   14-methyl-3-oxo-pentadecanoyl-ACP + H+ + NADPH ⇌ 14-methyl-3-hydroxy-pentadecanoyl-ACP + NADP+  (cytosol)
   Genes: A135_RS16120 or A135_RS17850 or A135_RS18535 or A135_RS22500
   MetaNetX MNXR27704

43. 2-methylpropionyl-ACPmalonyl-[acyl-carrier-protein] C-acyltransferase (decarboxylating), EC 2.3.1.41
   2-methylpropionyl-ACP,isobutyryl-ACP + H+ + Malonyl-[acyl-carrier protein] → 4-methyl-3-oxo-pentanoyl-ACP + acyl carrier protein + CO2  (cytosol)
   Genes: A135_RS16110 and A135_RS16130
   MetaNetX MNXR47568

44. 4-methyl-3-oxo-pentanoyl-ACPNADP+ oxidoreductase, EC 1.1.1.100
   4-methyl-3-oxo-pentanoyl-ACP + H+ + NADPH ⇌ 4-methyl-3-hydroxy-pentanoyl-ACP + NADP+  (cytosol)
   Genes: A135_RS18535 or A135_RS22500 or A135_RS17850 or A135_RS16120
   MetaNetX MNXR27684

45. 3-methylbutanoyl-ACPmalonyl-[acyl-carrier-protein] C-acyltransferase (decarboxylating), EC 2.3.1.41
   3-methylbutanoyl-ACP,isovaleryl-ACP + H+ + Malonyl-[acyl-carrier protein] → 5-methyl-3-oxo-hexanoyl-ACP + acyl carrier protein + CO2  (cytosol)
   Genes: A135_RS16110 and A135_RS16130
   MetaNetX MNXR47561

46. 5-methyl-3-oxo-hexanoyl-ACPNADP+ oxidoreductase, EC 1.1.1.100
   5-methyl-3-oxo-hexanoyl-ACP + H+ + NADPH ⇌ 5-methyl-3-hydroxy-hexanoyl-ACP + NADP+  (cytosol)
   Genes: A135_RS16120 or A135_RS17850 or A135_RS22500 or A135_RS18535
   MetaNetX MNXR27659

47. 5-methyl-3-hydroxy-hexanoyl-ACP hydro-lyase, EC 4.2.1.59
   5-methyl-3-hydroxy-hexanoyl-ACP → 5-methyl-trans-hex-2-enoyl-ACP + H2O  (cytosol)
   MetaNetX MNXR27660

48. 5-methyl-trans-hex-2-enoyl-ACPNAD+ oxidoreductase (A-specific), EC 1.3.1.9
   5-methyl-trans-hex-2-enoyl-ACP + H+ + NADH → 5-methyl-hexanoyl-ACP + NAD+  (cytosol)
   Genes: A135_RS13490
   MetaNetX MNXR27713

49. 5-methyl-hexanoyl-ACPmalonyl-[acyl-carrier-protein] C-acyltransferase (decarboxylating), EC 2.3.1.41
   5-methyl-hexanoyl-ACP + H+ + Malonyl-[acyl-carrier protein] → 7-methyl-3-oxo-octanoyl-ACP + acyl carrier protein + CO2  (cytosol)
   Genes: A135_RS16130 and A135_RS16110
   MetaNetX MNXR47562

50. 7-methyl-3-oxo-octanoyl-ACPNADP+ oxidoreductase, EC 1.1.1.100
   7-methyl-3-oxo-octanoyl-ACP + H+ + NADPH ⇌ 7-methyl-3-hydroxy-octanoyl-ACP + NADP+  (cytosol)
   Genes: A135_RS18535 or A135_RS22500 or A135_RS16120 or A135_RS17850
   MetaNetX MNXR27663

51. 7-methyl-3-hydroxy-octanoyl-ACP hydro-lyase, EC 4.2.1.59
   7-methyl-3-hydroxy-octanoyl-ACP → 7-methyl-trans-oct-2-enoyl-ACP + H2O  (cytosol)
   MetaNetX MNXR27664

52. 7-methyl-trans-oct-2-enoyl-ACPNAD+ oxidoreductase (A-specific), EC 1.3.1.9
   7-methyl-trans-oct-2-enoyl-ACP + H+ + NADH → 7-methyl-octanoyl-ACP + NAD+  (cytosol)
   Genes: A135_RS13490
   MetaNetX MNXR27714

53. 7-methyl-octanoyl-ACPmalonyl-[acyl-carrier-protein] C-acyltransferase (decarboxylating), EC 2.3.1.41
   7-methyl-octanoyl-ACP + H+ + Malonyl-[acyl-carrier protein] → 9-methyl-3-oxo-decanoyl-ACP + acyl carrier protein + CO2  (cytosol)
   Genes: A135_RS16110 and A135_RS16130
   MetaNetX MNXR47563

54. 9-methyl-3-oxo-decanoyl-ACPNADP+ oxidoreductase, EC 1.1.1.100
   9-methyl-3-oxo-decanoyl-ACP + H+ + NADPH ⇌ 9-methyl-3-hydroxy-decanoyl-ACP + NADP+  (cytosol)
   Genes: A135_RS22500 or A135_RS18535 or A135_RS17850 or A135_RS16120
   MetaNetX MNXR27667

55. 9-methyl-3-hydroxy-decanoyl-ACP hydro-lyase, EC 4.2.1.59
   9-methyl-3-hydroxy-decanoyl-ACP → 9-methyl-trans-dec-2-enoyl-ACP + H2O  (cytosol)
   MetaNetX MNXR27668

56. 9-methyl-trans-dec-2-enoyl-ACPNAD+ oxidoreductase (A-specific), EC 1.3.1.9
   9-methyl-trans-dec-2-enoyl-ACP + H+ + NADH → 9-methyl-decanoyl-ACP + NAD+  (cytosol)
   Genes: A135_RS13490
   MetaNetX MNXR27715

57. 9-methyl-decanoyl-ACPmalonyl-[acyl-carrier-protein] C-acyltransferase (decarboxylating), EC 2.3.1.41
   9-methyl-decanoyl-ACP + H+ + Malonyl-[acyl-carrier protein] → 11-methyl-3-oxo-dodecanoyl-ACP + acyl carrier protein + CO2  (cytosol)
   Genes: A135_RS16110 and A135_RS16130
   MetaNetX MNXR47564

58. 11-methyl-3-oxo-dodecanoyl-ACPNADP+ oxidoreductase, EC 1.1.1.100
   11-methyl-3-oxo-dodecanoyl-ACP + H+ + NADPH ⇌ 11-methyl-3-hydroxy-dodecanoyl-ACP + NADP+  (cytosol)
   Genes: A135_RS22500 or A135_RS18535 or A135_RS17850 or A135_RS16120
   MetaNetX MNXR27671

59. 11-methyl-3-hydroxy-dodecanoyl-ACP hydro-lyase, EC 4.2.1.59
   11-methyl-3-hydroxy-dodecanoyl-ACP → 11-methyl-trans-dodec-2-enoyl-ACP + H2O  (cytosol)
   MetaNetX MNXR27672

60. 11-methyl-trans-dodec-2-enoyl-ACPNAD+ oxidoreductase (A-specific), EC 1.3.1.9
   11-methyl-trans-dodec-2-enoyl-ACP + H+ + NADH → 11-methyl-dodecanoyl-ACP + NAD+  (cytosol)
   Genes: A135_RS13490
   MetaNetX MNXR27716

61. 4-methyl-3-oxo-hexanoyl-ACPmalonyl-[acyl-carrier-protein] C-acyltransferase (decarboxylating), EC 2.3.1.41
   2-methylbutanoyl-ACP,2-methylbutyryl-ACP + H+ + Malonyl-[acyl-carrier protein] → 4-methyl-3-oxo-hexanoyl-ACP + acyl carrier protein + CO2  (cytosol)
   Genes: A135_RS16130 and A135_RS16110
   MetaNetX MNXR47554

62. 4-methyl-3-oxo-hexanoyl-ACPNADP+ oxidoreductase, EC 1.1.1.100
   4-methyl-3-oxo-hexanoyl-ACP + H+ + NADPH ⇌ 4-methyl-3-hydroxy-hexanoyl-ACP + NADP+  (cytosol)
   Genes: A135_RS18535 or A135_RS22500 or A135_RS16120 or A135_RS17850
   MetaNetX MNXR27634

63. 4-methyl-3-hydroxy-hexanoyl-ACP hydro-lyase, EC 4.2.1.59
   4-methyl-3-hydroxy-hexanoyl-ACP → 4-methyl-trans-hex-2-enoyl-ACP + H2O  (cytosol)
   MetaNetX MNXR27635

64. 4-methyl-trans-hex-2-enoyl-ACPNAD+ oxidoreductase (A-specific), EC 1.3.1.9
   4-methyl-trans-hex-2-enoyl-ACP + H+ + NADH → 4-methyl-hexanoyl-ACP + NAD+  (cytosol)
   Genes: A135_RS13490
   MetaNetX MNXR27707

65. 4-methyl-hexanoyl-ACPmalonyl-[acyl-carrier-protein] C-acyltransferase (decarboxylating), EC 2.3.1.41
   4-methyl-hexanoyl-ACP + H+ + Malonyl-[acyl-carrier protein] → 6-methyl-3-oxo-octanoyl-ACP + acyl carrier protein + CO2  (cytosol)
   Genes: A135_RS16110 and A135_RS16130
   MetaNetX MNXR47555

66. 6-methyl-3-oxo-octanoyl-ACPNADP+ oxidoreductase, EC 1.1.1.100
   6-methyl-3-oxo-octanoyl-ACP + H+ + NADPH ⇌ 6-methyl-3-hydroxy-octanoyl-ACP + NADP+  (cytosol)
   Genes: A135_RS16120 or A135_RS17850 or A135_RS22500 or A135_RS18535
   MetaNetX MNXR27638

67. 6-methyl-3-hydroxy-octanoyl-ACP hydro-lyase, EC 4.2.1.59
   6-methyl-3-hydroxy-octanoyl-ACP → 6-methyl-trans-oct-2-enoyl-ACP + H2O  (cytosol)
   MetaNetX MNXR27639

68. 6-methyl-trans-oct-2-enoyl-ACPNAD+ oxidoreductase (A-specific), EC 1.3.1.9
   6-methyl-trans-oct-2-enoyl-ACP + H+ + NADH → 6-methyl-octanoyl-ACP + NAD+  (cytosol)
   Genes: A135_RS13490
   MetaNetX MNXR27708

69. 6-methyl-octanoyl-ACPmalonyl-[acyl-carrier-protein] C-acyltransferase (decarboxylating), EC 2.3.1.41
   6-methyl-octanoyl-ACP + H+ + Malonyl-[acyl-carrier protein] → 8-methyl-3-oxo-decanoyl-ACP + acyl carrier protein + CO2  (cytosol)
   Genes: A135_RS16130 and A135_RS16110
   MetaNetX MNXR47556

70. 8-methyl-3-oxo-decanoyl-ACPNADP+ oxidoreductase, EC 1.1.1.100
   8-methyl-3-oxo-decanoyl-ACP + H+ + NADPH ⇌ 8-methyl-3-hydroxy-decanoyl-ACP + NADP+  (cytosol)
   Genes: A135_RS16120 or A135_RS17850 or A135_RS22500 or A135_RS18535
   MetaNetX MNXR27642

71. 8-methyl-3-hydroxy-decanoyl-ACP hydro-lyase, EC 4.2.1.59
   8-methyl-3-hydroxy-decanoyl-ACP → 8-methyl-trans-dec-2-enoyl-ACP + H2O  (cytosol)
   MetaNetX MNXR27643

72. 8-methyl-trans-dec-2-enoyl-ACPNAD+ oxidoreductase (A-specific), EC 1.3.1.9
   8-methyl-trans-dec-2-enoyl-ACP + H+ + NADH → 8-methyl-decanoyl-ACP + NAD+  (cytosol)
   Genes: A135_RS13490
   MetaNetX MNXR27709

73. 8-methyl-decanoyl-ACPmalonyl-[acyl-carrier-protein] C-acyltransferase (decarboxylating), EC 2.3.1.41
   8-methyl-decanoyl-ACP + H+ + Malonyl-[acyl-carrier protein] → 10-methyl-3-oxo-dodecanoyl-ACP + acyl carrier protein + CO2  (cytosol)
   Genes: A135_RS16110 and A135_RS16130
   MetaNetX MNXR47557

74. 10-methyl-3-oxo-dodecanoyl-ACPNADP+ oxidoreductase, EC 1.1.1.100
   10-methyl-3-oxo-dodecanoyl-ACP + H+ + NADPH ⇌ 10-methyl-3-hydroxy-dodecanoyl-ACP + NADP+  (cytosol)
   Genes: A135_RS22500 or A135_RS18535 or A135_RS17850 or A135_RS16120
   MetaNetX MNXR27646

75. 10-methyl-3-hydroxy-dodecanoyl-ACP hydro-lyase, EC 4.2.1.59
   10-methyl-3-hydroxy-dodecanoyl-ACP → 10-methyl-trans-dodec-2-enoyl-ACP + H2O  (cytosol)
   MetaNetX MNXR27647

76. 10-methyl-trans-dodec-2-enoyl-ACPNAD+ oxidoreductase (A-specific), EC 1.3.1.9
   10-methyl-trans-dodec-2-enoyl-ACP + H+ + NADH → 10-methyl-dodecanoyl-ACP + NAD+  (cytosol)
   Genes: A135_RS13490
   MetaNetX MNXR27710

77. 4-methyl-pentanoyl-ACPmalonyl-[acyl-carrier-protein] C-acyltransferase (decarboxylating), EC 2.3.1.41
   4-methyl-pentanoyl-ACP + H+ + Malonyl-[acyl-carrier protein] → 6-methyl-3-oxo-heptanoyl-ACP + acyl carrier protein + CO2  (cytosol)
   Genes: A135_RS16130 and A135_RS16110
   MetaNetX MNXR47569

78. 6-methyl-3-oxo-heptanoyl-ACPNADP+ oxidoreductase, EC 1.1.1.100
   6-methyl-3-oxo-heptanoyl-ACP + H+ + NADPH ⇌ 6-methyl-3-hydroxy-heptanoyl-ACP + NADP+  (cytosol)
   Genes: A135_RS22500 or A135_RS18535 or A135_RS16120 or A135_RS17850
   MetaNetX MNXR27688

79. 3-oxoacyl-[acyl-carrier-protein] synthase (n-C6:0), EC 2.3.1.41
   Butyryl-ACP (n-C4:0ACP) + H+ + Malonyl-[acyl-carrier protein] → 3-Oxohexanoyl-[acyl-carrier protein] + acyl carrier protein + CO2  (cytosol)
   Genes: (A135_RS16130 and A135_RS16110) or A135_RS08935
   MetaNetX MNXR81385

80. 3-oxoacyl-[acyl-carrier-protein] reductase (n-C6:0), EC 1.1.1.100
   3-Oxohexanoyl-[acyl-carrier protein] + H+ + NADPH ⇌ (R)-3-Hydroxyhexanoyl-[acyl-carrier protein] + NADP+  (cytosol)
   Genes: A135_RS16120 or A135_RS17850 or A135_RS22500 or A135_RS18535
   MetaNetX MNXR68190

81. 3-hydroxyacyl-[acyl-carrier-protein] dehydratase (n-C6:0), EC 4.2.1.59
   (R)-3-Hydroxyhexanoyl-[acyl-carrier protein] → H2O + trans-Hex-2-enoyl-[acyl-carrier protein]  (cytosol)
   MetaNetX MNXR68177

82. enoyl-[acyl-carrier-protein] reductase (NADH) (n-C6:0), EC 1.3.1.9
   H+ + NADH + trans-Hex-2-enoyl-[acyl-carrier protein] → Hexanoyl-ACP (n-C6:0ACP) + NAD+  (cytosol)
   Genes: A135_RS13490
   MetaNetX MNXR68780

83. 3-oxoacyl-[acyl-carrier-protein] synthase (n-C8:0), EC 2.3.1.41
   H+ + Hexanoyl-ACP (n-C6:0ACP) + Malonyl-[acyl-carrier protein] → 3-Oxooctanoyl-[acyl-carrier protein] + acyl carrier protein + CO2  (cytosol)
   Genes: (A135_RS16130 and A135_RS16110) or A135_RS08935
   MetaNetX MNXR81386

84. 3-oxoacyl-[acyl-carrier-protein] reductase (n-C8:0), EC 1.1.1.100
   3-Oxooctanoyl-[acyl-carrier protein] + H+ + NADPH ⇌ (R)-3-Hydroxyoctanoyl-[acyl-carrier protein] + NADP+  (cytosol)
   Genes: A135_RS17850 or A135_RS16120 or A135_RS22500 or A135_RS18535
   MetaNetX MNXR68191

85. 3-hydroxyacyl-[acyl-carrier-protein] dehydratase (n-C8:0), EC 4.2.1.59
   (R)-3-Hydroxyoctanoyl-[acyl-carrier protein] → H2O + trans-Oct-2-enoyl-[acyl-carrier protein]  (cytosol)
   MetaNetX MNXR68178

86. enoyl-[acyl-carrier-protein] reductase (NADH) (n-C8:0), EC 1.3.1.9
   H+ + NADH + trans-Oct-2-enoyl-[acyl-carrier protein] → NAD+ + Octanoyl-ACP (n-C8:0ACP)  (cytosol)
   Genes: A135_RS13490
   MetaNetX MNXR68782

87. 6-methyl-heptanoyl-ACPmalonyl-[acyl-carrier-protein] C-acyltransferase (decarboxylating), EC 2.3.1.41
   6-methyl-heptanoyl-ACP + H+ + Malonyl-[acyl-carrier protein] → 8-methyl-3-oxo-nonanoyl-ACP + acyl carrier protein + CO2  (cytosol)
   Genes: A135_RS16110 and A135_RS16130
   MetaNetX MNXR47570

88. 8-methyl-3-oxo-nonanoyl-ACPNADP+ oxidoreductase, EC 1.1.1.100
   8-methyl-3-oxo-nonanoyl-ACP + H+ + NADPH ⇌ 8-methyl-3-hydroxy-nonanoyl-ACP + NADP+  (cytosol)
   Genes: A135_RS16120 or A135_RS17850 or A135_RS22500 or A135_RS18535
   MetaNetX MNXR27692

89. 8-methyl-nonanoyl-ACPmalonyl-[acyl-carrier-protein] C-acyltransferase (decarboxylating), EC 2.3.1.41
   8-methyl-nonanoyl-ACP + H+ + Malonyl-[acyl-carrier protein] → 10-methyl-3-oxo-undecanoyl-ACP + acyl carrier protein + CO2  (cytosol)
   Genes: A135_RS16110 and A135_RS16130
   MetaNetX MNXR47571

90. 10-methyl-3-oxo-undecanoyl-ACPNADP+ oxidoreductase, EC 1.1.1.100
   10-methyl-3-oxo-undecanoyl-ACP + H+ + NADPH ⇌ 10-methyl-3-hydroxy-undecanoyl-ACP + NADP+  (cytosol)
   Genes: A135_RS22500 or A135_RS18535 or A135_RS17850 or A135_RS16120
   MetaNetX MNXR27696

91. beta-ketoacyl-ACP synthase, EC 2.3.1.41
   Acetyl-ACP + H+ + Malonyl-[acyl-carrier protein] → acyl carrier protein + Acetoacetyl-ACP + CO2  (cytosol)
   Genes: (A135_RS16130 and A135_RS16110) or A135_RS08935
   MetaNetX MNXR83172

92. 3-oxoacyl-[acyl-carrier-protein] reductase (n-C4:0), EC 1.1.1.100
   Acetoacetyl-ACP + H+ + NADPH ⇌ (3R)-3-Hydroxyacyl-[acyl-carrier protein] + NADP+  (cytosol)
   Genes: A135_RS16120 or A135_RS17850 or A135_RS22500 or A135_RS18535
   MetaNetX MNXR74285

93. 3-hydroxyacyl-[acyl-carrier-protein] dehydratase (n-C4:0), EC 4.2.1.59
   (3R)-3-Hydroxyacyl-[acyl-carrier protein] → But-2-enoyl-[acyl-carrier protein] + H2O  (cytosol)
   MetaNetX MNXR71008

94. enoyl-[acyl-carrier-protein] reductase (NADH) (n-C4:0), EC 1.3.1.9
   But-2-enoyl-[acyl-carrier protein] + H+ + NADH → Butyryl-ACP (n-C4:0ACP) + NAD+  (cytosol)
   Genes: A135_RS13490

95. 12-methyl-trans-tridec-2-enoyl-ACPNAD+ oxidoreductase (A-specific), EC 1.3.1.9
   12-methyl-trans-tridec-2-enoyl-ACP + H+ + NADH → 12-methyl-tridecanoyl-ACP + NAD+  (cytosol)
   Genes: A135_RS13490
   MetaNetX MNXR27723

96. 14-methyl-trans-pentadec-2-enoyl-ACPNAD+ oxidoreductase (A-specific), EC 1.3.1.9
   14-methyl-trans-pentadec-2-enoyl-ACP + H+ + NADH → 14-methyl-pentadecanoyl-ACP + NAD+  (cytosol)
   Genes: A135_RS13490
   MetaNetX MNXR27724

97. 4-methyl-trans-pent-2-enoyl-ACPNAD+ oxidoreductase (A-specific), EC 1.3.1.9
   4-methyl-trans-pent-2-enoyl-ACP + H+ + NADH → 4-methyl-pentanoyl-ACP + NAD+  (cytosol)
   Genes: A135_RS13490
   MetaNetX MNXR27719

98. 6-methyl-trans-hept-2-enoyl-ACPNAD+ oxidoreductase (A-specific), EC 1.3.1.9
   6-methyl-trans-hept-2-enoyl-ACP + H+ + NADH → 6-methyl-heptanoyl-ACP + NAD+  (cytosol)
   Genes: A135_RS13490
   MetaNetX MNXR27720

99. 8-methyl-trans-non-2-enoyl-ACPNAD+ oxidoreductase (A-specific), EC 1.3.1.9
   8-methyl-trans-non-2-enoyl-ACP + H+ + NADH → 8-methyl-nonanoyl-ACP + NAD+  (cytosol)
   Genes: A135_RS13490
   MetaNetX MNXR27721

100. 3-hydroxyacyl-CoA dehydratase (3-hydroxyisobutyryl-CoA), EC 4.2.1.17
   2-Methylprop-2-enoyl-CoA + H2O → (S)-3-Hydroxyisobutyryl-CoA  (cytosol)
   Genes: A135_RS00635 or A135_RS08845 or WP_001059067.1
   MetaNetX MNXR32870

101. 3-hydroxyacyl-CoA ((R)-3-hydroxybutanoyl-CoA), EC 4.2.1.55
   (R)-3-hydroxybutanoyl-CoA(4-) ⇌ crotonoyl-CoA(4-) + H2O  (cytosol)
   Genes: A135_RS23450 or A135_RS22510
   MetaNetX MNXR154

102. 3-hydroxyacyl-CoA dehydratase (3-hydroxybutanoyl-CoA), EC 4.2.1.17
   (S)-3-hydroxybutanoyl-CoA(4-) ⇌ crotonoyl-CoA(4-) + H2O  (cytosol)
   Genes: A135_RS08845 or A135_RS00635 or WP_001059067.1
   MetaNetX MNXR1863

103. 2-Methylprop-2-enoyl-CoA (2-Methylbut-2-enoyl-CoA), EC 4.2.1.17
   2-methylcrotonoyl-CoA(4-) + H2O ⇌ (2S,3S)-3-hydroxy-2-methylbutanoyl-CoA(4-)  (cytosol)
   Genes: A135_RS08845 or A135_RS00635 or WP_001059067.1
   MetaNetX MNXR1873

104. 3-hydroxyacyl-CoA dehydrogenase (2-Methylacetoacetyl-CoA), EC 1.1.1.35
   (2S,3S)-3-hydroxy-2-methylbutanoyl-CoA(4-) + NAD+ ⇌ 2-methylacetoacetyl-CoA(4-) + H+ + NADH  (cytosol)
   Genes: ((A135_RS00635 or A135_RS08845) and unknown gene) or (A135_RS08845 or A135_RS00635)
   MetaNetX MNXR2909

105. Fatty-Acid- Coenzyme A Ligase (Tetradecanoate), EC 6.2.1.3
   ATP + CoA + tetradecanoate (n-C14:0) → AMP + Diphosphate + Tetradecanoyl-CoA (n-C14:0CoA)  (cytosol)
   Genes: A135_RS11625 or WP_001295492.1

106. C160 Fatty Acid Activation, EC 6.2.1.3
   ATP + CoA + Hexadecanoate (n-C16:0) → AMP + Palmitoyl-CoA (n-C16:0CoA) + Diphosphate  (cytosol)
   Genes: A135_RS11625 or WP_001295492.1

107. Fatty-Acid- Coenzyme A Ligase (Hexadecenoate)
   ATP + CoA + Hexadecenoate (n-C16:1) ⇌ AMP + Hexadecenoyl-CoA (n-C16:1CoA) + Diphosphate  (cytosol)
   Genes: A135_RS11625 or WP_001295492.1
   MetaNetX MNXR99156

108. C180 Fatty Acid Activation, EC 6.2.1.3
   ATP + CoA + octadecanoate (n-C18:0) → AMP + Diphosphate + Stearoyl-CoA (n-C18:0CoA)  (cytosol)
   Genes: WP_001295492.1 or A135_RS11625

109. C181 Fatty Acid Activation, EC 6.2.1.3
   ATP + CoA + octadecenoate (n-C18:1) → AMP + Octadecenoyl-CoA (n-C18:1CoA) + Diphosphate  (cytosol)
   Genes: A135_RS11625 or WP_001295492.1

110. fatty-acid--CoA ligase (ANTEISO15), EC 6.2.1.3
   ATP + CoA + Fatty acid (Anteiso-C15:0) ⇌ fa4coa,Anteiso-C15:0 CoA Anteisopentadecanoyl-CoA + AMP + Diphosphate  (cytosol)
   Genes: A135_RS11625 or WP_001295492.1
   MetaNetX MNXR27602

111. fatty-acid--CoA ligase (ANTEISO17), EC 6.2.1.3
   ATP + CoA + Fatty acid (Anteiso-C17:0) ⇌ fa12coa,Anteiso-C17:0 CoA Anteisoheptadecanoyl-CoA + AMP + Diphosphate  (cytosol)
   Genes: A135_RS11625 or WP_001295492.1
   MetaNetX MNXR27605

112. fatty-acid--CoA ligase (ISO14), EC 6.2.1.3
   ATP + CoA + Fatty acid (Iso-C14:0) ⇌ AMP + fa1coa,Iso-C14:0 CoA Isotetradecanoyl-CoA + Diphosphate  (cytosol)
   Genes: WP_001295492.1 or A135_RS11625
   MetaNetX MNXR27601

113. fatty-acid--CoA ligase (ISO15), EC 6.2.1.3
   ATP + CoA + Fatty acid (Iso-C15:0) ⇌ AMP + fa3coa,Iso-C15:0 CoA Isopentadecanoyl-CoA + Diphosphate  (cytosol)
   Genes: WP_001295492.1 or A135_RS11625
   MetaNetX MNXR27603

114. fatty-acid--CoA ligase (ISO16), EC 6.2.1.3
   ATP + CoA + Fatty acid (iso-C16:0) ⇌ AMP + fa6coa,Iso-C16:0 CoA Isohexadecanoyl-CoA + Diphosphate  (cytosol)
   Genes: A135_RS11625 or WP_001295492.1
   MetaNetX MNXR27604

115. fatty-acid--CoA ligase (ISO17), EC 6.2.1.3
   ATP + CoA + Fatty acid (Iso-C17:0) ⇌ AMP + fa11coa, Iso-C17:0 CoA Isoheptadecanoyl-CoA + Diphosphate  (cytosol)
   Genes: A135_RS11625 or WP_001295492.1
   MetaNetX MNXR27606

116. 3-hydroxyacyl-CoA dehydrogenase (acetoacetyl-CoA), EC 1.1.1.35
   Acetoacetyl-CoA + H+ + NADH ⇌ (S)-3-hydroxybutanoyl-CoA(4-) + NAD+  (cytosol)
   Genes: ((A135_RS00635 or A135_RS08845) and unknown gene) or (A135_RS08845 or A135_RS00635)
   MetaNetX MNXR2899

117. 3-hydroxyacyl-CoA dehydrogenase (3-oxohexanoyl-CoA), EC 1.1.1.35
   3-Oxohexanoyl-CoA + H+ + NADH ⇌ (S)-3-Hydroxyhexanoyl-CoA + NAD+  (cytosol)
   Genes: (unknown gene and (A135_RS08845 or A135_RS00635)) or (A135_RS08845 or A135_RS00635)
   MetaNetX MNXR2901

118. 3-hydroxyacyl-CoA dehydrogenase (3-oxooctanoyl-CoA), EC 1.1.1.35
   3-Oxooctanoyl-CoA + H+ + NADH ⇌ (S)-3-Hydroxyoctanoyl-CoA + NAD+  (cytosol)
   Genes: ((A135_RS00635 or A135_RS08845) and unknown gene) or (A135_RS00635 or A135_RS08845)
   MetaNetX MNXR2902

119. 3-hydroxyacyl-CoA dehydratase (3-hydroxyoctanoyl-CoA), EC 4.2.1.17
   (S)-3-Hydroxyoctanoyl-CoA ⇌ H2O + trans-Oct-2-enoyl-CoA  (cytosol)
   Genes: A135_RS08845 or A135_RS00635 or WP_001059067.1
   MetaNetX MNXR1867

120. 3-hydroxyacyl-CoA dehydrogenase (3-oxodecanoyl-CoA), EC 1.1.1.35
   3-Oxodecanoyl-CoA + H+ + NADH ⇌ (S)-3-Hydroxydecanoyl-CoA + NAD+  (cytosol)
   Genes: ((A135_RS08845 or A135_RS00635) and unknown gene) or (A135_RS00635 or A135_RS08845)
   MetaNetX MNXR2903

121. 3-hydroxyacyl-CoA dehydratase (3-hydroxydecanoyl-CoA), EC 4.2.1.17
   (S)-3-Hydroxydecanoyl-CoA ⇌ trans-Dec-2-enoyl-CoA + H2O  (cytosol)
   Genes: A135_RS00635 or A135_RS08845 or WP_001059067.1
   MetaNetX MNXR1868

122. 3-hydroxyacyl-CoA dehydrogenase (3-oxododecanoyl-CoA), EC 1.1.1.35
   3-Oxododecanoyl-CoA + H+ + NADH ⇌ (S)-3-Hydroxydodecanoyl-CoA + NAD+  (cytosol)
   Genes: (unknown gene and (A135_RS00635 or A135_RS08845)) or (A135_RS00635 or A135_RS08845)
   MetaNetX MNXR2904

123. 3-hydroxyacyl-CoA dehydratase (3-hydroxydodecanoyl-CoA), EC 4.2.1.17
   (S)-3-Hydroxydodecanoyl-CoA ⇌ trans-Dodec-2-enoyl-CoA + H2O  (cytosol)
   Genes: A135_RS00635 or A135_RS08845 or WP_001059067.1
   MetaNetX MNXR1869

124. 3-hydroxyacyl-CoA dehydrogenase (3-oxotetradecanoyl-CoA), EC 1.1.1.35
   3-Oxotetradecanoyl-CoA + H+ + NADH ⇌ (S)-3-Hydroxytetradecanoyl-CoA + NAD+  (cytosol)
   Genes: ((A135_RS00635 or A135_RS08845) and unknown gene) or (A135_RS08845 or A135_RS00635)
   MetaNetX MNXR2905

125. 3-hydroxyacyl-CoA dehydratase (3-hydroxytetradecanoyl-CoA), EC 4.2.1.17
   (S)-3-Hydroxytetradecanoyl-CoA ⇌ H2O + trans-Tetradec-2-enoyl-CoA  (cytosol)
   Genes: WP_001059067.1 or A135_RS00635 or A135_RS08845
   MetaNetX MNXR1870

126. 3-hydroxyacyl-CoA dehydrogenase (3-oxohexadecanoyl-CoA), EC 1.1.1.35
   3-oxopalmitoyl-CoA(4-) + H+ + NADH ⇌ (S)-3-Hydroxyhexadecanoyl-CoA + NAD+  (cytosol)
   Genes: ((A135_RS08845 or A135_RS00635) and unknown gene) or (A135_RS08845 or A135_RS00635)
   MetaNetX MNXR2906

127. 3-hydroxyacyl-CoA dehydratase (3-hydroxyhexadecanoyl-CoA), EC 4.2.1.17
   (S)-3-Hydroxyhexadecanoyl-CoA ⇌ H2O + trans-Hexadec-2-enoyl-CoA  (cytosol)
   Genes: WP_001059067.1 or A135_RS00635 or A135_RS08845
   MetaNetX MNXR1871

128. 3-hydroxyadipyl-CoA dehydrogenase (NADH), EC 1.1.1.35
   (3S)-3-Hydroxyadipyl-CoA + NAD+ → H+ + NADH + 3-Oxoadipyl-CoA  (cytosol)
   Genes: ((A135_RS08845 or A135_RS00635) and unknown gene) or (A135_RS08845 or A135_RS00635)
   MetaNetX MNXR60328

129. Palmitoyl Coenzyme A Hydrolase
   docosanoylcoa + H2O ⇌ CoA + Behenic acid + H+  (cytosol)
   Genes: A135_RS19475 or A135_RS09760
   MetaNetX MNXR103463

130. Palmitoyl Coenzyme A Hydrolase, EC 3.1.2.2
   H2O + tetracosanoyl-CoA (n-C24:0CoA) ⇌ CoA + H+ + lignocerate  (cytosol)
   Genes: A135_RS09760 or A135_RS19475

131. RE3237
   H2O + nervonyl coenzyme A ⇌ CoA + H+ + nervonate  (cytosol)
   Genes: A135_RS09760 or A135_RS19475
   MetaNetX MNXR103843

132. RE3238
   11-cis-eicosenoyl-CoA + H2O ⇌ Eicosenoic acid + CoA + H+  (cytosol)
   Genes: A135_RS09760 or A135_RS19475
   MetaNetX MNXR103844

133. RE3239
   cis-13-docosenoyl-CoA + H2O ⇌ CoA + docosenoic acid (C22:1) + H+  (cytosol)
   Genes: A135_RS09760 or A135_RS19475
   MetaNetX MNXR103845

Genes: A135_RS16120, A135_RS17850, A135_RS22500, A135_RS18535, A135_RS16110, A135_RS16130, A135_RS08935, A135_RS13490, A135_RS08845, A135_RS00635, WP_001059067.1, A135_RS23450, A135_RS22510, A135_RS11625, WP_001295492.1, A135_RS19475, A135_RS09760

Subsystem: Fatty acid synthesis